Histidine metabolism in Saccharomyces cerevisiae S288C
Subsystem of Results_151006_Aerobic_0.25_iMM904_NADcorrected_1127_FTHFLm_g_m_n_c (tlawrence3/Tasmanian-Devil), a genome-scale metabolic model of Saccharomyces cerevisiae S288C. It holds 10 reactions and 12 genes.
The model file names no subsystems; reactions are grouped by the subsystem or pathway that their identifiers have in BiGG, VMH, KEGG or MetaCyc, so a group may be only a fragment of its pathway.

1. Allantoate amidinohydrolase  reversible, EC 3.5.3.4
   Allantoate <=> Ureidoglycolate + Urea  (cytosol)
   Genes: DAL2

2. Imidazole-glycerol-3-phosphate synthase, EC 2.4.2.-, 4.1.3.-, 4.3.2.
   L_Glutamine + 5 5 phospho 1 deoxyribulos 1 ylamino methylideneamino 1 5 phosphoribosyl imidazole 4 carboxamide => 5 Amino 1 5 Phospho D ribosyl imidazole 4 carboxamide + D erythro 1 Imidazol 4 yl glycerol 3 phosphate + L_Glutamate  (cytosol)
   Genes: HIS7

3. Imidazoleglycerol-phosphate dehydratase, EC 4.2.1.19
   D erythro 1 Imidazol 4 yl glycerol 3 phosphate => 3 Imidazol 4 yl 2 oxopropyl phosphate  (cytosol)
   Genes: HIS3

4. Histidinol-phosphate transaminase, EC 2.6.1.9
   L_Glutamate + 3 Imidazol 4 yl 2 oxopropyl phosphate => 2_Oxoglutarate + L Histidinol phosphate  (cytosol)
   Genes: HIS5

5. Histidinol-phosphatase, EC 3.1.3.15
   L Histidinol phosphate => L_Histidinol  (cytosol)
   Genes: HIS2

6. Histidinol dehydrogenase, EC 1.1.1.23
   L_Histidinol => L_Histidine  (cytosol)
   Genes: HIS4

7. Phosphoribosylpyrophosphate synthetase, EC 2.7.6.1
   alpha D Ribose 5 phosphate <=> 5 Phospho alpha D ribose 1 diphosphate  (cytosol)
   Genes: PRS2 or PRS5 or PRS4 or PRS3 or PRS1

8. ATP phosphoribosyltransferase, EC 2.4.2.17
   AMP + 5 Phospho alpha D ribose 1 diphosphate => 1 5 Phosphoribosyl ATP  (cytosol)
   Genes: HIS1

9. Phosphoribosyl-ATP pyrophosphatase, EC 3.6.1.31
   1 5 Phosphoribosyl ATP => 1 5 Phosphoribosyl AMP  (cytosol)
   Genes: HIS4

10. Phosphoribosyl-AMP cyclohydrolase, EC 3.5.4.19
   1 5 Phosphoribosyl AMP => 1 5 Phosphoribosyl 5 5 phosphoribosylamino methylideneaminoimidazole 4 carboxamide  (cytosol)
   Genes: HIS4